Organism: Mus musculus
Category: Metabolite Pathway / Metabolic

## Description
A triglyceride (TG, triacylglycerol, TAG, or triacylglyceride) is an ester derived from glycerol and three fatty acids. Triglycerides are the main constituents of body fat in humans and other animals, as well as vegetable fat. They are also present in the blood to enable the bidirectional transference of adipose fat and blood glucose from the liver, and are a major component of human skin oils (Wikipedia). De novo biosynthesis of triglycerides is also known as the phosphatidic acid pathway, and it is mainly associated with the liver and adipose tissue. All membrane-localized enzymes are coloured dark green in the image. First, dihydroxyacetone phosphate (or glycerone phosphate) from glycolysis is used by the cytosolic enzyme glycerol-3-phosphate dehydrogenase [NAD(+)] to synthesize sn-glycerol 3-phosphate. Second, the mitochondrial outer membrane enzyme glycerol-3-phosphate acyltransferase esterifies an acyl-group to the sn-1 position of sn-glycerol 3-phosphate to form 1-acyl-sn-glycerol 3-phosphate (lysophosphatidic acid or LPA). The next three steps are localized to the endoplasmic reticulum membrane. The enzyme 1-acyl-sn-glycerol-3-phosphate acyltransferase converts LPA into phosphatidic acid (1,2-diacyl-sn-glycerol 3-phosphate) by esterifying an acyl-group to the sn-2 position of the glycerol backbone. Next, magnesium-dependent phosphatidate phosphatase catalyzes the conversion of phosphatidic acid into diacylglycerol. Last, the enzyme diacylglycerol O-acyltransferase synthesizes triacylglycerol from diacylglycerol and a fatty acyl-CoA.

## Reactions
1. NADH + Dihydroxyacetone phosphate + Hydrogen Ion => NAD + Glycerol 3-phosphate; enzyme: Glycerol-3-phosphate dehydrogenase [NAD(+)], cytoplasmic (Gpd1)
2. Glycerol 3-phosphate + Stearidonoyl-CoA => Coenzyme A + LPA(18:4(6Z,9Z,12Z,15Z)/0:0); enzyme: Glycerol-3-phosphate acyltransferase 1, mitochondrial (Gpam)
3. Transport: LPA(18:4(6Z,9Z,12Z,15Z)/0:0) [Mitochondrial Outer Membrane] => LPA(18:4(6Z,9Z,12Z,15Z)/0:0) [Endoplasmic Reticulum Membrane]
4. Eicosanoyl-CoA + LPA(18:4(6Z,9Z,12Z,15Z)/0:0) => Coenzyme A + PA(18:4(6Z,9Z,12Z,15Z)/20:0); enzyme: 1-acyl-sn-glycerol-3-phosphate acyltransferase beta (Agpat2)
5. Water + PA(18:4(6Z,9Z,12Z,15Z)/20:0) => DG(18:4(6Z,9Z,12Z,15Z)/20:0/0:0) + Phosphate; enzyme: Phosphatidate phosphatase LPIN1 (Lpin1)
6. Osbondoyl-CoA + DG(18:4(6Z,9Z,12Z,15Z)/20:0/0:0) => Coenzyme A + TG(18:4(6Z,9Z,12Z,15Z)/20:0/22:5(4Z,7Z,10Z,13Z,16Z)); enzyme: Diacylglycerol O-acyltransferase 1 (Dgat1)

## Linked pathways
Glycolysis via Dihydroxyacetone phosphate

## Proteins
Diacylglycerol O-acyltransferase 1 (Dgat1, Q9Z2A7); Glycerol-3-phosphate acyltransferase 1, mitochondrial (Gpam, Q61586); Phosphatidate phosphatase LPIN1 (Lpin1, Q91ZP3); 1-acyl-sn-glycerol-3-phosphate acyltransferase beta (Agpat2, Q8K3K7); Glycerol-3-phosphate dehydrogenase [NAD(+)], cytoplasmic (Gpd1, P13707)

## Metabolites
Coenzyme A; DG(18:4(6Z,9Z,12Z,15Z)/20:0/0:0); Dihydroxyacetone phosphate; Eicosanoyl-CoA; Glycerol 3-phosphate; Hydrogen Ion; LPA(18:4(6Z,9Z,12Z,15Z)/0:0); NAD; NADH; Osbondoyl-CoA; PA(18:4(6Z,9Z,12Z,15Z)/20:0); Phosphate; Stearidonoyl-CoA; TG(18:4(6Z,9Z,12Z,15Z)/20:0/22:5(4Z,7Z,10Z,13Z,16Z)); Water

## References
PMID 8944226, PMID 3027100, PMID 3755721, PMID 3015943, PMID 11792863, PMID 11138012, PMID 16141072

Pathway: De Novo Triacylglycerol Biosynthesis TG(18:4(6Z,9Z,12Z,15Z)/20:0/22:5(4Z,7Z,10Z,13Z,16Z)) (SMP0067293, PW068303)